AGORA2 Shigella flexneri K 304: Fatty acid synthesis
Organism: Shigella flexneri K 304
127 reactions and 9 genes.

- 10-methyl-trans-undec-2-enoyl-ACP + H+ + NADH -> 10-methyl-undecanoyl-ACP + NAD+ in the cytosol. 10-methyl-trans-undec-2-enoyl-ACPNAD+ oxidoreductase (A-specific) (EC 1.3.1.9), encoded by SFK304_RS08500.
- 10-methyl-undecanoyl-ACP + H+ + Malonyl-[acyl-carrier protein] -> 12-methyl-3-oxo-tridecanoyl-ACP + acyl carrier protein + CO2 in the cytosol. 10-methyl-undecanoyl-ACPmalonyl-[acyl-carrier-protein] C-acyltransferase (decarboxylating) (EC 2.3.1.41), encoded by SFK304_RS07405 and SFK304_RS07385.
- 12-methyl-3-oxo-tridecanoyl-ACP + H+ + NADPH <-> 12-methyl-3-hydroxy-tridecanoyl-ACP + NADP+ in the cytosol. 12-methyl-3-oxo-tridecanoyl-ACPNADP+ oxidoreductase (EC 1.1.1.100), encoded by SFK304_RS25795 or SFK304_RS07395.
- acyl carrier protein + CO2 + H2O + Myristoyl-ACP (n-C14:0ACP) + 2 NADP+ -> Dodecanoyl-ACP (n-C12:0ACP) + 3 H+ + Malonyl-[acyl-carrier protein] + 2 NADPH in the cytosol. Fatty-acyl-ACP synthase (n-C14:0ACP), reversed, no gene assigned.
- Dodecanoyl-ACP (n-C12:0ACP) + H+ + Malonyl-[acyl-carrier protein] -> 3-Oxotetradecanoyl-[acyl-carrier protein] + acyl carrier protein + CO2 in the cytosol. 3-oxoacyl-[acyl-carrier-protein] synthase (n-C14:0) (EC 2.3.1.41), encoded by (SFK304_RS07385 and SFK304_RS07405) or SFK304_RS15085.
- 3-Oxotetradecanoyl-[acyl-carrier protein] + H+ + NADPH <-> (R)-3-Hydroxytetradecanoyl-[acyl-carrier protein] + NADP+ in the cytosol. 3-oxoacyl-[acyl-carrier-protein] reductase (n-C14:0) (EC 1.1.1.100), encoded by SFK304_RS07395 or SFK304_RS25795.
- (R)-3-Hydroxytetradecanoyl-[acyl-carrier protein] -> H2O + trans-Tetradec-2-enoyl-[acyl-carrier protein] in the cytosol. 3-hydroxyacyl-[acyl-carrier-protein] dehydratase (n-C14:0) (EC 4.2.1.59), no gene assigned.
- H+ + NADH + trans-Tetradec-2-enoyl-[acyl-carrier protein] -> Myristoyl-ACP (n-C14:0ACP) + NAD+ in the cytosol. enoyl-[acyl-carrier-protein] reductase (NADH) (n-C14:0) (EC 1.3.1.9), encoded by SFK304_RS08500.
- H+ + Malonyl-[acyl-carrier protein] + Myristoyl-ACP (n-C14:0ACP) -> 3-Oxohexadecanoyl-[acyl-carrier protein] + acyl carrier protein + CO2 in the cytosol. 3-oxoacyl-[acyl-carrier-protein] synthase (n-C16:0) (EC 2.3.1.41), encoded by (SFK304_RS07385 and SFK304_RS07405) or SFK304_RS15085.
- 3-Oxohexadecanoyl-[acyl-carrier protein] + H+ + NADPH <-> R-3-hydroxypalmitoyl-[acyl-carrier protein] + NADP+ in the cytosol. 3-oxoacyl-[acyl-carrier-protein] reductase (n-C16:0) (EC 1.1.1.100), encoded by SFK304_RS25795 or SFK304_RS07395.
- R-3-hydroxypalmitoyl-[acyl-carrier protein] -> H2O + trans-Hexadec-2-enoyl-[acyl-carrier protein] in the cytosol. 3-hydroxyacyl-[acyl-carrier-protein] dehydratase (n-C16:0) (EC 4.2.1.59), no gene assigned.
- H+ + NADH + trans-Hexadec-2-enoyl-[acyl-carrier protein] -> NAD+ + Palmitoyl-ACP (n-C16:0ACP) in the cytosol. enoyl-[acyl-carrier-protein] reductase (NADH) (n-C16:0) (EC 1.3.1.9), encoded by SFK304_RS08500.
- H+ + Malonyl-[acyl-carrier protein] + Palmitoyl-ACP (n-C16:0ACP) -> 3-Oxooctadecanoyl-[acyl-carrier protein] + acyl carrier protein + CO2 in the cytosol. 3-oxoacyl-[acyl-carrier-protein] synthase (n-C18:0) (EC 2.3.1.41), encoded by SFK304_RS07405 and SFK304_RS07385.
- 3-Oxooctadecanoyl-[acyl-carrier protein] + H+ + NADPH <-> (R)-3-Hydroxyoctadecanoyl-[acyl-carrier protein] + NADP+ in the cytosol. 3-oxoacyl-[acyl-carrier-protein] reductase (n-C18:0) (EC 1.1.1.100), encoded by SFK304_RS07395 or SFK304_RS25795.
- (R)-3-Hydroxyoctadecanoyl-[acyl-carrier protein] -> H2O + trans-octadec-2-enoyl-[acyl-carrier protein] in the cytosol. 3-hydroxyacyl-[acyl-carrier-protein] dehydratase (n-C18:0) (EC 4.2.1.59), no gene assigned.
- H+ + NADH + trans-octadec-2-enoyl-[acyl-carrier protein] -> NAD+ + Octadecanoyl-ACP (n-C18:0ACP) in the cytosol. enoyl-[acyl-carrier-protein] reductase (NADH) (n-C18:0) (EC 1.3.1.9), encoded by SFK304_RS08500.
- H+ + Malonyl-[acyl-carrier protein] + Octanoyl-ACP (n-C8:0ACP) -> 3-Oxodecanoyl-[acyl-carrier protein] + acyl carrier protein + CO2 in the cytosol. 3-oxoacyl-[acyl-carrier-protein] synthase (n-C10:0) (EC 2.3.1.41), encoded by (SFK304_RS07405 and SFK304_RS07385) or SFK304_RS15085.
- 3-Oxodecanoyl-[acyl-carrier protein] + H+ + NADPH <-> (R)-3-Hydroxydecanoyl-[acyl-carrier protein] + NADP+ in the cytosol. 3-oxoacyl-[acyl-carrier-protein] reductase (n-C10:0) (EC 1.1.1.100), encoded by SFK304_RS25795 or SFK304_RS07395.
- (R)-3-Hydroxydecanoyl-[acyl-carrier protein] -> H2O + trans-Dec-2-enoyl-[acyl-carrier protein] in the cytosol. 3-hydroxyacyl-[acyl-carrier-protein] dehydratase (n-C10:0) (EC 4.2.1.59), no gene assigned.
- H+ + NADH + trans-Dec-2-enoyl-[acyl-carrier protein] -> Decanoyl-ACP (n-C10:0ACP) + NAD+ in the cytosol. enoyl-[acyl-carrier-protein] reductase (NADH) (n-C10:0) (EC 1.3.1.9), encoded by SFK304_RS08500.
- Decanoyl-ACP (n-C10:0ACP) + H+ + Malonyl-[acyl-carrier protein] -> 3-Oxododecanoyl-[acyl-carrier protein] + acyl carrier protein + CO2 in the cytosol. 3-oxoacyl-[acyl-carrier-protein] synthase (n-C12:0) (EC 2.3.1.41), encoded by (SFK304_RS07405 and SFK304_RS07385) or SFK304_RS15085.
- 3-Oxododecanoyl-[acyl-carrier protein] + H+ + NADPH <-> (R)-3-Hydroxydodecanoyl-[acyl-carrier protein] + NADP+ in the cytosol. 3-oxoacyl-[acyl-carrier-protein] reductase (n-C12:0) (EC 1.1.1.100), encoded by SFK304_RS25795 or SFK304_RS07395.
- (R)-3-Hydroxydodecanoyl-[acyl-carrier protein] -> H2O + trans-Dodec-2-enoyl-[acyl-carrier protein] in the cytosol. 3-hydroxyacyl-[acyl-carrier-protein] dehydratase (n-C12:0) (EC 4.2.1.59), no gene assigned.
- H+ + NADH + trans-Dodec-2-enoyl-[acyl-carrier protein] -> Dodecanoyl-ACP (n-C12:0ACP) + NAD+ in the cytosol. enoyl-[acyl-carrier-protein] reductase (NADH) (n-C12:0) (EC 1.3.1.9), encoded by SFK304_RS08500.
- 10-methyl-dodecanoyl-ACP + H+ + Malonyl-[acyl-carrier protein] -> 12-methyl-3-oxo-tetra-decanoyl-ACP + acyl carrier protein + CO2 in the cytosol. 10-methyl-dodecanoyl-ACPmalonyl-[acyl-carrier-protein] C-acyltransferase (decarboxylating) (EC 2.3.1.41), encoded by SFK304_RS07385 and SFK304_RS07405.
- 12-methyl-3-oxo-tetra-decanoyl-ACP + H+ + NADPH <-> 12-methyl-3-hydroxy-tetra-decanoyl-ACP + NADP+ in the cytosol. 12-methyl-3-oxo-tetra-decanoyl-ACPNADP+ oxidoreductase (EC 1.1.1.100), encoded by SFK304_RS07395 or SFK304_RS25795.
- 12-methyl-3-hydroxy-tetra-decanoyl-ACP -> 12-methyl-trans-tetra-dec-2-enoyl-ACP + H2O in the cytosol. 12-methyl-3-hydroxy-tetra-decanoyl-ACP hydro-lyase (EC 4.2.1.59), no gene assigned.
- 12-methyl-trans-tetra-dec-2-enoyl-ACP + H+ + NADH -> 12-methyl-tetra-decanoyl-ACP + NAD+ in the cytosol. 12-methyl-trans-tetra-dec-2-enoyl-ACPNAD+ oxidoreductase (A-specific) (EC 1.3.1.9), encoded by SFK304_RS08500.
- 12-methyl-tetra-decanoyl-ACP + H+ + Malonyl-[acyl-carrier protein] -> 14-methyl-3-oxo-hexa-decanoyl-ACP + acyl carrier protein + CO2 in the cytosol. 12-methyl-tetra-decanoyl-ACPmalonyl-[acyl-carrier-protein] C-acyltransferase (decarboxylating) (EC 2.3.1.41), encoded by SFK304_RS07385 and SFK304_RS07405.
- 14-methyl-3-oxo-hexa-decanoyl-ACP + H+ + NADPH <-> 14-methyl-3-hydroxy-hexa-decanoyl-ACP + NADP+ in the cytosol. 14-methyl-3-oxo-hexa-decanoyl-ACPNADP+ oxidoreductase (EC 1.1.1.100), encoded by SFK304_RS25795 or SFK304_RS07395.
- 14-methyl-3-hydroxy-hexa-decanoyl-ACP -> 14-methyl-trans-hexa-dec-2-enoyl-ACP + H2O in the cytosol. 14-methyl-3-hydroxy-hexa-decanoyl-ACP hydro-lyase (EC 4.2.1.59), no gene assigned.
- 14-methyl-trans-hexa-dec-2-enoyl-ACP + H+ + NADH -> 14-methyl-hexa-decanoyl-ACP + NAD+ in the cytosol. 14-methyl-trans-hexa-dec-2-enoyl-ACPNAD+ oxidoreductase (A-specific) (EC 1.3.1.9), encoded by SFK304_RS08500.
- 11-methyl-dodecanoyl-ACP + H+ + Malonyl-[acyl-carrier protein] -> 13-methyl-3-oxo-tetra-decanoyl-ACP + acyl carrier protein + CO2 in the cytosol. 11-methyl-dodecanoyl-ACPmalonyl-[acyl-carrier-protein] C-acyltransferase (decarboxylating) (EC 2.3.1.41), encoded by SFK304_RS07385 and SFK304_RS07405.
- 13-methyl-3-oxo-tetra-decanoyl-ACP + H+ + NADPH <-> 13-methyl-3-hydroxy-tetra-decanoyl-ACP + NADP+ in the cytosol. 13-methyl-3-oxo-tetra-decanoyl-ACPNADP+ oxidoreductase (EC 1.1.1.100), encoded by SFK304_RS07395 or SFK304_RS25795.
- 13-methyl-3-hydroxy-tetra-decanoyl-ACP -> 13-methyl-trans-tetra-dec-2-enoyl-ACP + H2O in the cytosol. 13-methyl-3-hydroxy-tetra-decanoyl-ACP hydro-lyase (EC 4.2.1.59), no gene assigned.
- 13-methyl-trans-tetra-dec-2-enoyl-ACP + H+ + NADH -> 13-methyl-tetra-decanoyl-ACP + NAD+ in the cytosol. 13-methyl-trans-tetra-dec-2-enoyl-ACPNAD+ oxidoreductase (A-specific) (EC 1.3.1.9), encoded by SFK304_RS08500.
- 13-methyl-tetra-decanoyl-ACP + H+ + Malonyl-[acyl-carrier protein] -> 15-methyl-3-oxo-hexa-decanoyl-ACP + acyl carrier protein + CO2 in the cytosol. 13-methyl-tetra-decanoyl-ACPmalonyl-[acyl-carrier-protein] C-acyltransferase (decarboxylating) (EC 2.3.1.41), encoded by SFK304_RS07385 and SFK304_RS07405.
- 15-methyl-3-oxo-hexa-decanoyl-ACP + H+ + NADPH <-> 15-methyl-3-hydroxy-hexa-decanoyl-ACP + NADP+ in the cytosol. 15-methyl-3-oxo-hexa-decanoyl-ACPNADP+ oxidoreductase (EC 1.1.1.100), encoded by SFK304_RS07395 or SFK304_RS25795.
- 15-methyl-3-hydroxy-hexa-decanoyl-ACP -> 15-methyl-trans-hexa-dec-2-enoyl-ACP + H2O in the cytosol. 15-methyl-3-hydroxy-hexa-decanoyl-ACP hydro-lyase (EC 4.2.1.59), no gene assigned.
- 15-methyl-trans-hexa-dec-2-enoyl-ACP + H+ + NADH -> 15-methyl-hexa-decanoyl-ACP + NAD+ in the cytosol. 15-methyl-trans-hexa-dec-2-enoyl-ACPNAD+ oxidoreductase (A-specific) (EC 1.3.1.9), encoded by SFK304_RS08500.
- 12-methyl-tridecanoyl-ACP + H+ + Malonyl-[acyl-carrier protein] -> 14-methyl-3-oxo-pentadecanoyl-ACP + acyl carrier protein + CO2 in the cytosol. 12-methyl-tridecanoyl-ACPmalonyl-[acyl-carrier-protein] C-acyltransferase (decarboxylating) (EC 2.3.1.41), encoded by SFK304_RS07385 and SFK304_RS07405.
- 14-methyl-3-oxo-pentadecanoyl-ACP + H+ + NADPH <-> 14-methyl-3-hydroxy-pentadecanoyl-ACP + NADP+ in the cytosol. 14-methyl-3-oxo-pentadecanoyl-ACPNADP+ oxidoreductase (EC 1.1.1.100), encoded by SFK304_RS25795 or SFK304_RS07395.
- 2-methylpropionyl-ACP,isobutyryl-ACP + H+ + Malonyl-[acyl-carrier protein] -> 4-methyl-3-oxo-pentanoyl-ACP + acyl carrier protein + CO2 in the cytosol. 2-methylpropionyl-ACPmalonyl-[acyl-carrier-protein] C-acyltransferase (decarboxylating) (EC 2.3.1.41), encoded by SFK304_RS07405 and SFK304_RS07385.
- 4-methyl-3-oxo-pentanoyl-ACP + H+ + NADPH <-> 4-methyl-3-hydroxy-pentanoyl-ACP + NADP+ in the cytosol. 4-methyl-3-oxo-pentanoyl-ACPNADP+ oxidoreductase (EC 1.1.1.100), encoded by SFK304_RS25795 or SFK304_RS07395.
- 3-methylbutanoyl-ACP,isovaleryl-ACP + H+ + Malonyl-[acyl-carrier protein] -> 5-methyl-3-oxo-hexanoyl-ACP + acyl carrier protein + CO2 in the cytosol. 3-methylbutanoyl-ACPmalonyl-[acyl-carrier-protein] C-acyltransferase (decarboxylating) (EC 2.3.1.41), encoded by SFK304_RS07405 and SFK304_RS07385.
- 5-methyl-3-oxo-hexanoyl-ACP + H+ + NADPH <-> 5-methyl-3-hydroxy-hexanoyl-ACP + NADP+ in the cytosol. 5-methyl-3-oxo-hexanoyl-ACPNADP+ oxidoreductase (EC 1.1.1.100), encoded by SFK304_RS07395 or SFK304_RS25795.
- 5-methyl-3-hydroxy-hexanoyl-ACP -> 5-methyl-trans-hex-2-enoyl-ACP + H2O in the cytosol. 5-methyl-3-hydroxy-hexanoyl-ACP hydro-lyase (EC 4.2.1.59), no gene assigned.
- 5-methyl-trans-hex-2-enoyl-ACP + H+ + NADH -> 5-methyl-hexanoyl-ACP + NAD+ in the cytosol. 5-methyl-trans-hex-2-enoyl-ACPNAD+ oxidoreductase (A-specific) (EC 1.3.1.9), encoded by SFK304_RS08500.
- 5-methyl-hexanoyl-ACP + H+ + Malonyl-[acyl-carrier protein] -> 7-methyl-3-oxo-octanoyl-ACP + acyl carrier protein + CO2 in the cytosol. 5-methyl-hexanoyl-ACPmalonyl-[acyl-carrier-protein] C-acyltransferase (decarboxylating) (EC 2.3.1.41), encoded by SFK304_RS07385 and SFK304_RS07405.
- 7-methyl-3-oxo-octanoyl-ACP + H+ + NADPH <-> 7-methyl-3-hydroxy-octanoyl-ACP + NADP+ in the cytosol. 7-methyl-3-oxo-octanoyl-ACPNADP+ oxidoreductase (EC 1.1.1.100), encoded by SFK304_RS25795 or SFK304_RS07395.
- 7-methyl-3-hydroxy-octanoyl-ACP -> 7-methyl-trans-oct-2-enoyl-ACP + H2O in the cytosol. 7-methyl-3-hydroxy-octanoyl-ACP hydro-lyase (EC 4.2.1.59), no gene assigned.
- 7-methyl-trans-oct-2-enoyl-ACP + H+ + NADH -> 7-methyl-octanoyl-ACP + NAD+ in the cytosol. 7-methyl-trans-oct-2-enoyl-ACPNAD+ oxidoreductase (A-specific) (EC 1.3.1.9), encoded by SFK304_RS08500.
- 7-methyl-octanoyl-ACP + H+ + Malonyl-[acyl-carrier protein] -> 9-methyl-3-oxo-decanoyl-ACP + acyl carrier protein + CO2 in the cytosol. 7-methyl-octanoyl-ACPmalonyl-[acyl-carrier-protein] C-acyltransferase (decarboxylating) (EC 2.3.1.41), encoded by SFK304_RS07405 and SFK304_RS07385.
- 9-methyl-3-oxo-decanoyl-ACP + H+ + NADPH <-> 9-methyl-3-hydroxy-decanoyl-ACP + NADP+ in the cytosol. 9-methyl-3-oxo-decanoyl-ACPNADP+ oxidoreductase (EC 1.1.1.100), encoded by SFK304_RS07395 or SFK304_RS25795.
- 9-methyl-3-hydroxy-decanoyl-ACP -> 9-methyl-trans-dec-2-enoyl-ACP + H2O in the cytosol. 9-methyl-3-hydroxy-decanoyl-ACP hydro-lyase (EC 4.2.1.59), no gene assigned.
- 9-methyl-trans-dec-2-enoyl-ACP + H+ + NADH -> 9-methyl-decanoyl-ACP + NAD+ in the cytosol. 9-methyl-trans-dec-2-enoyl-ACPNAD+ oxidoreductase (A-specific) (EC 1.3.1.9), encoded by SFK304_RS08500.
- 9-methyl-decanoyl-ACP + H+ + Malonyl-[acyl-carrier protein] -> 11-methyl-3-oxo-dodecanoyl-ACP + acyl carrier protein + CO2 in the cytosol. 9-methyl-decanoyl-ACPmalonyl-[acyl-carrier-protein] C-acyltransferase (decarboxylating) (EC 2.3.1.41), encoded by SFK304_RS07405 and SFK304_RS07385.
- 11-methyl-3-oxo-dodecanoyl-ACP + H+ + NADPH <-> 11-methyl-3-hydroxy-dodecanoyl-ACP + NADP+ in the cytosol. 11-methyl-3-oxo-dodecanoyl-ACPNADP+ oxidoreductase (EC 1.1.1.100), encoded by SFK304_RS07395 or SFK304_RS25795.
- 11-methyl-3-hydroxy-dodecanoyl-ACP -> 11-methyl-trans-dodec-2-enoyl-ACP + H2O in the cytosol. 11-methyl-3-hydroxy-dodecanoyl-ACP hydro-lyase (EC 4.2.1.59), no gene assigned.
- 11-methyl-trans-dodec-2-enoyl-ACP + H+ + NADH -> 11-methyl-dodecanoyl-ACP + NAD+ in the cytosol. 11-methyl-trans-dodec-2-enoyl-ACPNAD+ oxidoreductase (A-specific) (EC 1.3.1.9), encoded by SFK304_RS08500.
- 2-methylbutanoyl-ACP,2-methylbutyryl-ACP + H+ + Malonyl-[acyl-carrier protein] -> 4-methyl-3-oxo-hexanoyl-ACP + acyl carrier protein + CO2 in the cytosol. 4-methyl-3-oxo-hexanoyl-ACPmalonyl-[acyl-carrier-protein] C-acyltransferase (decarboxylating) (EC 2.3.1.41), encoded by SFK304_RS07385 and SFK304_RS07405.
- 4-methyl-3-oxo-hexanoyl-ACP + H+ + NADPH <-> 4-methyl-3-hydroxy-hexanoyl-ACP + NADP+ in the cytosol. 4-methyl-3-oxo-hexanoyl-ACPNADP+ oxidoreductase (EC 1.1.1.100), encoded by SFK304_RS25795 or SFK304_RS07395.
- 4-methyl-3-hydroxy-hexanoyl-ACP -> 4-methyl-trans-hex-2-enoyl-ACP + H2O in the cytosol. 4-methyl-3-hydroxy-hexanoyl-ACP hydro-lyase (EC 4.2.1.59), no gene assigned.
- 4-methyl-trans-hex-2-enoyl-ACP + H+ + NADH -> 4-methyl-hexanoyl-ACP + NAD+ in the cytosol. 4-methyl-trans-hex-2-enoyl-ACPNAD+ oxidoreductase (A-specific) (EC 1.3.1.9), encoded by SFK304_RS08500.
- 4-methyl-hexanoyl-ACP + H+ + Malonyl-[acyl-carrier protein] -> 6-methyl-3-oxo-octanoyl-ACP + acyl carrier protein + CO2 in the cytosol. 4-methyl-hexanoyl-ACPmalonyl-[acyl-carrier-protein] C-acyltransferase (decarboxylating) (EC 2.3.1.41), encoded by SFK304_RS07385 and SFK304_RS07405.
- 6-methyl-3-oxo-octanoyl-ACP + H+ + NADPH <-> 6-methyl-3-hydroxy-octanoyl-ACP + NADP+ in the cytosol. 6-methyl-3-oxo-octanoyl-ACPNADP+ oxidoreductase (EC 1.1.1.100), encoded by SFK304_RS07395 or SFK304_RS25795.
- 6-methyl-3-hydroxy-octanoyl-ACP -> 6-methyl-trans-oct-2-enoyl-ACP + H2O in the cytosol. 6-methyl-3-hydroxy-octanoyl-ACP hydro-lyase (EC 4.2.1.59), no gene assigned.
- 6-methyl-trans-oct-2-enoyl-ACP + H+ + NADH -> 6-methyl-octanoyl-ACP + NAD+ in the cytosol. 6-methyl-trans-oct-2-enoyl-ACPNAD+ oxidoreductase (A-specific) (EC 1.3.1.9), encoded by SFK304_RS08500.
- 6-methyl-octanoyl-ACP + H+ + Malonyl-[acyl-carrier protein] -> 8-methyl-3-oxo-decanoyl-ACP + acyl carrier protein + CO2 in the cytosol. 6-methyl-octanoyl-ACPmalonyl-[acyl-carrier-protein] C-acyltransferase (decarboxylating) (EC 2.3.1.41), encoded by SFK304_RS07385 and SFK304_RS07405.
- 8-methyl-3-oxo-decanoyl-ACP + H+ + NADPH <-> 8-methyl-3-hydroxy-decanoyl-ACP + NADP+ in the cytosol. 8-methyl-3-oxo-decanoyl-ACPNADP+ oxidoreductase (EC 1.1.1.100), encoded by SFK304_RS25795 or SFK304_RS07395.
- 8-methyl-3-hydroxy-decanoyl-ACP -> 8-methyl-trans-dec-2-enoyl-ACP + H2O in the cytosol. 8-methyl-3-hydroxy-decanoyl-ACP hydro-lyase (EC 4.2.1.59), no gene assigned.
- 8-methyl-trans-dec-2-enoyl-ACP + H+ + NADH -> 8-methyl-decanoyl-ACP + NAD+ in the cytosol. 8-methyl-trans-dec-2-enoyl-ACPNAD+ oxidoreductase (A-specific) (EC 1.3.1.9), encoded by SFK304_RS08500.
- 8-methyl-decanoyl-ACP + H+ + Malonyl-[acyl-carrier protein] -> 10-methyl-3-oxo-dodecanoyl-ACP + acyl carrier protein + CO2 in the cytosol. 8-methyl-decanoyl-ACPmalonyl-[acyl-carrier-protein] C-acyltransferase (decarboxylating) (EC 2.3.1.41), encoded by SFK304_RS07405 and SFK304_RS07385.
- 10-methyl-3-oxo-dodecanoyl-ACP + H+ + NADPH <-> 10-methyl-3-hydroxy-dodecanoyl-ACP + NADP+ in the cytosol. 10-methyl-3-oxo-dodecanoyl-ACPNADP+ oxidoreductase (EC 1.1.1.100), encoded by SFK304_RS07395 or SFK304_RS25795.
- 10-methyl-3-hydroxy-dodecanoyl-ACP -> 10-methyl-trans-dodec-2-enoyl-ACP + H2O in the cytosol. 10-methyl-3-hydroxy-dodecanoyl-ACP hydro-lyase (EC 4.2.1.59), no gene assigned.
- 10-methyl-trans-dodec-2-enoyl-ACP + H+ + NADH -> 10-methyl-dodecanoyl-ACP + NAD+ in the cytosol. 10-methyl-trans-dodec-2-enoyl-ACPNAD+ oxidoreductase (A-specific) (EC 1.3.1.9), encoded by SFK304_RS08500.
- 4-methyl-pentanoyl-ACP + H+ + Malonyl-[acyl-carrier protein] -> 6-methyl-3-oxo-heptanoyl-ACP + acyl carrier protein + CO2 in the cytosol. 4-methyl-pentanoyl-ACPmalonyl-[acyl-carrier-protein] C-acyltransferase (decarboxylating) (EC 2.3.1.41), encoded by SFK304_RS07385 and SFK304_RS07405.
- 6-methyl-3-oxo-heptanoyl-ACP + H+ + NADPH <-> 6-methyl-3-hydroxy-heptanoyl-ACP + NADP+ in the cytosol. 6-methyl-3-oxo-heptanoyl-ACPNADP+ oxidoreductase (EC 1.1.1.100), encoded by SFK304_RS25795 or SFK304_RS07395.
- Butyryl-ACP (n-C4:0ACP) + H+ + Malonyl-[acyl-carrier protein] -> 3-Oxohexanoyl-[acyl-carrier protein] + acyl carrier protein + CO2 in the cytosol. 3-oxoacyl-[acyl-carrier-protein] synthase (n-C6:0) (EC 2.3.1.41), encoded by (SFK304_RS07405 and SFK304_RS07385) or SFK304_RS15085.
- 3-Oxohexanoyl-[acyl-carrier protein] + H+ + NADPH <-> (R)-3-Hydroxyhexanoyl-[acyl-carrier protein] + NADP+ in the cytosol. 3-oxoacyl-[acyl-carrier-protein] reductase (n-C6:0) (EC 1.1.1.100), encoded by SFK304_RS25795 or SFK304_RS07395.
- (R)-3-Hydroxyhexanoyl-[acyl-carrier protein] -> H2O + trans-Hex-2-enoyl-[acyl-carrier protein] in the cytosol. 3-hydroxyacyl-[acyl-carrier-protein] dehydratase (n-C6:0) (EC 4.2.1.59), no gene assigned.
- H+ + NADH + trans-Hex-2-enoyl-[acyl-carrier protein] -> Hexanoyl-ACP (n-C6:0ACP) + NAD+ in the cytosol. enoyl-[acyl-carrier-protein] reductase (NADH) (n-C6:0) (EC 1.3.1.9), encoded by SFK304_RS08500.
- H+ + Hexanoyl-ACP (n-C6:0ACP) + Malonyl-[acyl-carrier protein] -> 3-Oxooctanoyl-[acyl-carrier protein] + acyl carrier protein + CO2 in the cytosol. 3-oxoacyl-[acyl-carrier-protein] synthase (n-C8:0) (EC 2.3.1.41), encoded by (SFK304_RS07405 and SFK304_RS07385) or SFK304_RS15085.
- 3-Oxooctanoyl-[acyl-carrier protein] + H+ + NADPH <-> (R)-3-Hydroxyoctanoyl-[acyl-carrier protein] + NADP+ in the cytosol. 3-oxoacyl-[acyl-carrier-protein] reductase (n-C8:0) (EC 1.1.1.100), encoded by SFK304_RS25795 or SFK304_RS07395.
- (R)-3-Hydroxyoctanoyl-[acyl-carrier protein] -> H2O + trans-Oct-2-enoyl-[acyl-carrier protein] in the cytosol. 3-hydroxyacyl-[acyl-carrier-protein] dehydratase (n-C8:0) (EC 4.2.1.59), no gene assigned.
- H+ + NADH + trans-Oct-2-enoyl-[acyl-carrier protein] -> NAD+ + Octanoyl-ACP (n-C8:0ACP) in the cytosol. enoyl-[acyl-carrier-protein] reductase (NADH) (n-C8:0) (EC 1.3.1.9), encoded by SFK304_RS08500.
- 6-methyl-heptanoyl-ACP + H+ + Malonyl-[acyl-carrier protein] -> 8-methyl-3-oxo-nonanoyl-ACP + acyl carrier protein + CO2 in the cytosol. 6-methyl-heptanoyl-ACPmalonyl-[acyl-carrier-protein] C-acyltransferase (decarboxylating) (EC 2.3.1.41), encoded by SFK304_RS07385 and SFK304_RS07405.
- 8-methyl-3-oxo-nonanoyl-ACP + H+ + NADPH <-> 8-methyl-3-hydroxy-nonanoyl-ACP + NADP+ in the cytosol. 8-methyl-3-oxo-nonanoyl-ACPNADP+ oxidoreductase (EC 1.1.1.100), encoded by SFK304_RS25795 or SFK304_RS07395.
- 8-methyl-nonanoyl-ACP + H+ + Malonyl-[acyl-carrier protein] -> 10-methyl-3-oxo-undecanoyl-ACP + acyl carrier protein + CO2 in the cytosol. 8-methyl-nonanoyl-ACPmalonyl-[acyl-carrier-protein] C-acyltransferase (decarboxylating) (EC 2.3.1.41), encoded by SFK304_RS07405 and SFK304_RS07385.
- 10-methyl-3-oxo-undecanoyl-ACP + H+ + NADPH <-> 10-methyl-3-hydroxy-undecanoyl-ACP + NADP+ in the cytosol. 10-methyl-3-oxo-undecanoyl-ACPNADP+ oxidoreductase (EC 1.1.1.100), encoded by SFK304_RS25795 or SFK304_RS07395.
- Acetyl-ACP + H+ + Malonyl-[acyl-carrier protein] -> acyl carrier protein + Acetoacetyl-ACP + CO2 in the cytosol. beta-ketoacyl-ACP synthase (EC 2.3.1.41), encoded by (SFK304_RS07385 and SFK304_RS07405) or SFK304_RS15085.
- Acetoacetyl-ACP + H+ + NADPH <-> (3R)-3-Hydroxyacyl-[acyl-carrier protein] + NADP+ in the cytosol. 3-oxoacyl-[acyl-carrier-protein] reductase (n-C4:0) (EC 1.1.1.100), encoded by SFK304_RS25795 or SFK304_RS07395.
- (3R)-3-Hydroxyacyl-[acyl-carrier protein] -> But-2-enoyl-[acyl-carrier protein] + H2O in the cytosol. 3-hydroxyacyl-[acyl-carrier-protein] dehydratase (n-C4:0) (EC 4.2.1.59), no gene assigned.
- But-2-enoyl-[acyl-carrier protein] + H+ + NADH -> Butyryl-ACP (n-C4:0ACP) + NAD+ in the cytosol. enoyl-[acyl-carrier-protein] reductase (NADH) (n-C4:0) (EC 1.3.1.9), encoded by SFK304_RS08500.
- 12-methyl-trans-tridec-2-enoyl-ACP + H+ + NADH -> 12-methyl-tridecanoyl-ACP + NAD+ in the cytosol. 12-methyl-trans-tridec-2-enoyl-ACPNAD+ oxidoreductase (A-specific) (EC 1.3.1.9), encoded by SFK304_RS08500.
- 14-methyl-trans-pentadec-2-enoyl-ACP + H+ + NADH -> 14-methyl-pentadecanoyl-ACP + NAD+ in the cytosol. 14-methyl-trans-pentadec-2-enoyl-ACPNAD+ oxidoreductase (A-specific) (EC 1.3.1.9), encoded by SFK304_RS08500.
- 4-methyl-trans-pent-2-enoyl-ACP + H+ + NADH -> 4-methyl-pentanoyl-ACP + NAD+ in the cytosol. 4-methyl-trans-pent-2-enoyl-ACPNAD+ oxidoreductase (A-specific) (EC 1.3.1.9), encoded by SFK304_RS08500.
- 6-methyl-trans-hept-2-enoyl-ACP + H+ + NADH -> 6-methyl-heptanoyl-ACP + NAD+ in the cytosol. 6-methyl-trans-hept-2-enoyl-ACPNAD+ oxidoreductase (A-specific) (EC 1.3.1.9), encoded by SFK304_RS08500.
- 8-methyl-trans-non-2-enoyl-ACP + H+ + NADH -> 8-methyl-nonanoyl-ACP + NAD+ in the cytosol. 8-methyl-trans-non-2-enoyl-ACPNAD+ oxidoreductase (A-specific) (EC 1.3.1.9), encoded by SFK304_RS08500.
- 2-Methylprop-2-enoyl-CoA + H2O -> (S)-3-Hydroxyisobutyryl-CoA in the cytosol. 3-hydroxyacyl-CoA dehydratase (3-hydroxyisobutyryl-CoA) (EC 4.2.1.17), encoded by SFK304_RS22165 or SFK304_RS15180.
- 2-methylcrotonoyl-CoA(4-) + H2O <-> (2S,3S)-3-hydroxy-2-methylbutanoyl-CoA(4-) in the cytosol. 2-Methylprop-2-enoyl-CoA (2-Methylbut-2-enoyl-CoA) (EC 4.2.1.17), encoded by SFK304_RS22165 or SFK304_RS15180.
- (2S,3S)-3-hydroxy-2-methylbutanoyl-CoA(4-) + NAD+ <-> 2-methylacetoacetyl-CoA(4-) + H+ + NADH in the cytosol. 3-hydroxyacyl-CoA dehydrogenase (2-Methylacetoacetyl-CoA) (EC 1.1.1.35), encoded by unknown gene and (SFK304_RS22165 or SFK304_RS15180).
- ATP + CoA + tetradecanoate (n-C14:0) -> AMP + Diphosphate + Tetradecanoyl-CoA (n-C14:0CoA) in the cytosol. Fatty-Acid- Coenzyme A Ligase (Tetradecanoate) (EC 6.2.1.3), encoded by SFK304_RS09700.
- ATP + CoA + Hexadecanoate (n-C16:0) -> AMP + Palmitoyl-CoA (n-C16:0CoA) + Diphosphate in the cytosol. C160 Fatty Acid Activation (EC 6.2.1.3), encoded by SFK304_RS09700.
- ATP + CoA + Hexadecenoate (n-C16:1) <-> AMP + Hexadecenoyl-CoA (n-C16:1CoA) + Diphosphate in the cytosol. Fatty-Acid- Coenzyme A Ligase (Hexadecenoate), encoded by SFK304_RS09700.
- ATP + CoA + octadecanoate (n-C18:0) -> AMP + Diphosphate + Stearoyl-CoA (n-C18:0CoA) in the cytosol. C180 Fatty Acid Activation (EC 6.2.1.3), encoded by SFK304_RS09700.
- ATP + CoA + octadecenoate (n-C18:1) -> AMP + Octadecenoyl-CoA (n-C18:1CoA) + Diphosphate in the cytosol. C181 Fatty Acid Activation (EC 6.2.1.3), encoded by SFK304_RS09700.
- ATP + CoA + Fatty acid (Anteiso-C15:0) <-> fa4coa,Anteiso-C15:0 CoA Anteisopentadecanoyl-CoA + AMP + Diphosphate in the cytosol. fatty-acid--CoA ligase (ANTEISO15) (EC 6.2.1.3), encoded by SFK304_RS09700.
- ATP + CoA + Fatty acid (Anteiso-C17:0) <-> fa12coa,Anteiso-C17:0 CoA Anteisoheptadecanoyl-CoA + AMP + Diphosphate in the cytosol. fatty-acid--CoA ligase (ANTEISO17) (EC 6.2.1.3), encoded by SFK304_RS09700.
- ATP + CoA + Fatty acid (Iso-C14:0) <-> AMP + fa1coa,Iso-C14:0 CoA Isotetradecanoyl-CoA + Diphosphate in the cytosol. fatty-acid--CoA ligase (ISO14) (EC 6.2.1.3), encoded by SFK304_RS09700.
- ATP + CoA + Fatty acid (Iso-C15:0) <-> AMP + fa3coa,Iso-C15:0 CoA Isopentadecanoyl-CoA + Diphosphate in the cytosol. fatty-acid--CoA ligase (ISO15) (EC 6.2.1.3), encoded by SFK304_RS09700.
- ATP + CoA + Fatty acid (iso-C16:0) <-> AMP + fa6coa,Iso-C16:0 CoA Isohexadecanoyl-CoA + Diphosphate in the cytosol. fatty-acid--CoA ligase (ISO16) (EC 6.2.1.3), encoded by SFK304_RS09700.
- ATP + CoA + Fatty acid (Iso-C17:0) <-> AMP + fa11coa, Iso-C17:0 CoA Isoheptadecanoyl-CoA + Diphosphate in the cytosol. fatty-acid--CoA ligase (ISO17) (EC 6.2.1.3), encoded by SFK304_RS09700.
- Acetoacetyl-CoA + H+ + NADH <-> (S)-3-hydroxybutanoyl-CoA(4-) + NAD+ in the cytosol. 3-hydroxyacyl-CoA dehydrogenase (acetoacetyl-CoA) (EC 1.1.1.35), encoded by (SFK304_RS15180 or SFK304_RS22165) and unknown gene.
- (S)-3-hydroxybutanoyl-CoA(4-) <-> crotonoyl-CoA(4-) + H2O in the cytosol. 3-hydroxyacyl-CoA dehydratase (3-hydroxybutanoyl-CoA) (EC 4.2.1.17), encoded by SFK304_RS22165 or SFK304_RS15180.
- 3-Oxohexanoyl-CoA + H+ + NADH <-> (S)-3-Hydroxyhexanoyl-CoA + NAD+ in the cytosol. 3-hydroxyacyl-CoA dehydrogenase (3-oxohexanoyl-CoA) (EC 1.1.1.35), encoded by unknown gene and (SFK304_RS15180 or SFK304_RS22165).
- 3-Oxooctanoyl-CoA + H+ + NADH <-> (S)-3-Hydroxyoctanoyl-CoA + NAD+ in the cytosol. 3-hydroxyacyl-CoA dehydrogenase (3-oxooctanoyl-CoA) (EC 1.1.1.35), encoded by (SFK304_RS22165 or SFK304_RS15180) and unknown gene.
- (S)-3-Hydroxyoctanoyl-CoA <-> H2O + trans-Oct-2-enoyl-CoA in the cytosol. 3-hydroxyacyl-CoA dehydratase (3-hydroxyoctanoyl-CoA) (EC 4.2.1.17), encoded by SFK304_RS22165 or SFK304_RS15180.
- 3-Oxodecanoyl-CoA + H+ + NADH <-> (S)-3-Hydroxydecanoyl-CoA + NAD+ in the cytosol. 3-hydroxyacyl-CoA dehydrogenase (3-oxodecanoyl-CoA) (EC 1.1.1.35), encoded by unknown gene and (SFK304_RS22165 or SFK304_RS15180).
- (S)-3-Hydroxydecanoyl-CoA <-> trans-Dec-2-enoyl-CoA + H2O in the cytosol. 3-hydroxyacyl-CoA dehydratase (3-hydroxydecanoyl-CoA) (EC 4.2.1.17), encoded by SFK304_RS22165 or SFK304_RS15180.
- 3-Oxododecanoyl-CoA + H+ + NADH <-> (S)-3-Hydroxydodecanoyl-CoA + NAD+ in the cytosol. 3-hydroxyacyl-CoA dehydrogenase (3-oxododecanoyl-CoA) (EC 1.1.1.35), encoded by (SFK304_RS15180 or SFK304_RS22165) and unknown gene.
- (S)-3-Hydroxydodecanoyl-CoA <-> trans-Dodec-2-enoyl-CoA + H2O in the cytosol. 3-hydroxyacyl-CoA dehydratase (3-hydroxydodecanoyl-CoA) (EC 4.2.1.17), encoded by SFK304_RS15180 or SFK304_RS22165.
- 3-Oxotetradecanoyl-CoA + H+ + NADH <-> (S)-3-Hydroxytetradecanoyl-CoA + NAD+ in the cytosol. 3-hydroxyacyl-CoA dehydrogenase (3-oxotetradecanoyl-CoA) (EC 1.1.1.35), encoded by unknown gene and (SFK304_RS15180 or SFK304_RS22165).
- (S)-3-Hydroxytetradecanoyl-CoA <-> H2O + trans-Tetradec-2-enoyl-CoA in the cytosol. 3-hydroxyacyl-CoA dehydratase (3-hydroxytetradecanoyl-CoA) (EC 4.2.1.17), encoded by SFK304_RS15180 or SFK304_RS22165.
- 3-oxopalmitoyl-CoA(4-) + H+ + NADH <-> (S)-3-Hydroxyhexadecanoyl-CoA + NAD+ in the cytosol. 3-hydroxyacyl-CoA dehydrogenase (3-oxohexadecanoyl-CoA) (EC 1.1.1.35), encoded by (SFK304_RS22165 or SFK304_RS15180) and unknown gene.
- (S)-3-Hydroxyhexadecanoyl-CoA <-> H2O + trans-Hexadec-2-enoyl-CoA in the cytosol. 3-hydroxyacyl-CoA dehydratase (3-hydroxyhexadecanoyl-CoA) (EC 4.2.1.17), encoded by SFK304_RS15180 or SFK304_RS22165.
- (3S)-3-Hydroxyadipyl-CoA + NAD+ -> H+ + NADH + 3-Oxoadipyl-CoA in the cytosol. 3-hydroxyadipyl-CoA dehydrogenase (NADH) (EC 1.1.1.35), encoded by unknown gene and (SFK304_RS15180 or SFK304_RS22165).

Genes: SFK304_RS25795, SFK304_RS07395, SFK304_RS07405, SFK304_RS07385, SFK304_RS15085, SFK304_RS08500, SFK304_RS22165, SFK304_RS15180, SFK304_RS09700